One subsystem of EMBL GEMs Corynebacterium phoceense MC1, a genome-scale metabolic model of Corynebacterium phoceense MC1: 4 reactions and 4 genes.
The model file names no subsystems; reactions are grouped by the subsystem or pathway that their identifiers have in BiGG, VMH, KEGG or MetaCyc, so a group may be only a fragment of its pathway.

1. Aldehyde dehydrogenase  formaldehyde  NAD, EC 1.2.1.46
   Formaldehyde + H2O + NAD+ -> Formate + 2 H+ + NADH  (cytosol)
   Genes: BN9444_RS03910 [WP_068801440_1] or BN9444_RS07600 [WP_068801698_1]

2. Formyl coa hydrolase, EC 3.1.2.10
   Formyl-CoA + H2O -> CoA + Formate + H+  (cytosol)
   Genes: BN9444_RS09415 [WP_068801819_1]

3. MYCTR
   NADP+ + 2 Mycothiol (reduced) <-> H+ + NADPH + Mycothiol (oxidized - dimer)  (cytosol)
   Genes: WP_083297793.1

4. MYCTR2
   Oxidized glutathione + 2 Mycothiol (reduced) <-> 2 Reduced glutathione + Mycothiol (oxidized - dimer)  (cytosol)
   Genes: WP_083297793.1

Genes: BN9444_RS03910, BN9444_RS07600, BN9444_RS09415, WP_083297793.1

Subsystem: Redox Metabolism